One subsystem of AGORA2 Clostridium jeddahtimonense CL 2, a genome-scale metabolic model of Clostridium jeddahtimonense CL 2, version 2.01: 88 reactions and 13 genes.

- H+ + Malonyl-[acyl-carrier protein] + Octanoyl-ACP (n-C8:0ACP) -> 3-Oxodecanoyl-[acyl-carrier protein] + acyl carrier protein + CO2 in the cytosol. 3-oxoacyl-[acyl-carrier-protein] synthase (n-C10:0) (EC 2.3.1.41), encoded by Clostridium_jeddahtimonense_CL_2.RAST.CDS.1639 and Clostridium_jeddahtimonense_CL_2.RAST.CDS.1634.
- 3-Oxodecanoyl-[acyl-carrier protein] + H+ + NADPH <-> (R)-3-Hydroxydecanoyl-[acyl-carrier protein] + NADP+ in the cytosol. 3-oxoacyl-[acyl-carrier-protein] reductase (n-C10:0) (EC 1.1.1.100), encoded by Clostridium_jeddahtimonense_CL_2.RAST.CDS.3073 or Clostridium_jeddahtimonense_CL_2.RAST.CDS.1638 or Clostridium_jeddahtimonense_CL_2.RAST.CDS.737 or Clostridium_jeddahtimonense_CL_2.RAST.CDS.2808 or Clostridium_jeddahtimonense_CL_2.RAST.CDS.2426 or Clostridium_jeddahtimonense_CL_2.RAST.CDS.3088 or Clostridium_jeddahtimonense_CL_2.RAST.CDS.815 or Clostridium_jeddahtimonense_CL_2.RAST.CDS.3425.
- 10-methyl-undecanoyl-ACP + H+ + Malonyl-[acyl-carrier protein] -> 12-methyl-3-oxo-tridecanoyl-ACP + acyl carrier protein + CO2 in the cytosol. 10-methyl-undecanoyl-ACPmalonyl-[acyl-carrier-protein] C-acyltransferase (decarboxylating) (EC 2.3.1.41), encoded by Clostridium_jeddahtimonense_CL_2.RAST.CDS.1639 and Clostridium_jeddahtimonense_CL_2.RAST.CDS.1634.
- 12-methyl-3-oxo-tridecanoyl-ACP + H+ + NADPH <-> 12-methyl-3-hydroxy-tridecanoyl-ACP + NADP+ in the cytosol. 12-methyl-3-oxo-tridecanoyl-ACPNADP+ oxidoreductase (EC 1.1.1.100), encoded by Clostridium_jeddahtimonense_CL_2.RAST.CDS.3073 or Clostridium_jeddahtimonense_CL_2.RAST.CDS.1638 or Clostridium_jeddahtimonense_CL_2.RAST.CDS.737 or Clostridium_jeddahtimonense_CL_2.RAST.CDS.2808 or Clostridium_jeddahtimonense_CL_2.RAST.CDS.2426 or Clostridium_jeddahtimonense_CL_2.RAST.CDS.3088 or Clostridium_jeddahtimonense_CL_2.RAST.CDS.3425 or Clostridium_jeddahtimonense_CL_2.RAST.CDS.815.
- Decanoyl-ACP (n-C10:0ACP) + H+ + Malonyl-[acyl-carrier protein] -> 3-Oxododecanoyl-[acyl-carrier protein] + acyl carrier protein + CO2 in the cytosol. 3-oxoacyl-[acyl-carrier-protein] synthase (n-C12:0) (EC 2.3.1.41), encoded by Clostridium_jeddahtimonense_CL_2.RAST.CDS.1634 and Clostridium_jeddahtimonense_CL_2.RAST.CDS.1639.
- 3-Oxododecanoyl-[acyl-carrier protein] + H+ + NADPH <-> (R)-3-Hydroxydodecanoyl-[acyl-carrier protein] + NADP+ in the cytosol. 3-oxoacyl-[acyl-carrier-protein] reductase (n-C12:0) (EC 1.1.1.100), encoded by Clostridium_jeddahtimonense_CL_2.RAST.CDS.815 or Clostridium_jeddahtimonense_CL_2.RAST.CDS.3425 or Clostridium_jeddahtimonense_CL_2.RAST.CDS.3088 or Clostridium_jeddahtimonense_CL_2.RAST.CDS.2426 or Clostridium_jeddahtimonense_CL_2.RAST.CDS.737 or Clostridium_jeddahtimonense_CL_2.RAST.CDS.1638 or Clostridium_jeddahtimonense_CL_2.RAST.CDS.2808 or Clostridium_jeddahtimonense_CL_2.RAST.CDS.3073.
- 12-methyl-tridecanoyl-ACP + H+ + Malonyl-[acyl-carrier protein] -> 14-methyl-3-oxo-pentadecanoyl-ACP + acyl carrier protein + CO2 in the cytosol. 12-methyl-tridecanoyl-ACPmalonyl-[acyl-carrier-protein] C-acyltransferase (decarboxylating) (EC 2.3.1.41), encoded by Clostridium_jeddahtimonense_CL_2.RAST.CDS.1634 and Clostridium_jeddahtimonense_CL_2.RAST.CDS.1639.
- 14-methyl-3-oxo-pentadecanoyl-ACP + H+ + NADPH <-> 14-methyl-3-hydroxy-pentadecanoyl-ACP + NADP+ in the cytosol. 14-methyl-3-oxo-pentadecanoyl-ACPNADP+ oxidoreductase (EC 1.1.1.100), encoded by Clostridium_jeddahtimonense_CL_2.RAST.CDS.3073 or Clostridium_jeddahtimonense_CL_2.RAST.CDS.2808 or Clostridium_jeddahtimonense_CL_2.RAST.CDS.737 or Clostridium_jeddahtimonense_CL_2.RAST.CDS.1638 or Clostridium_jeddahtimonense_CL_2.RAST.CDS.2426 or Clostridium_jeddahtimonense_CL_2.RAST.CDS.3088 or Clostridium_jeddahtimonense_CL_2.RAST.CDS.3425 or Clostridium_jeddahtimonense_CL_2.RAST.CDS.815.
- Dodecanoyl-ACP (n-C12:0ACP) + H+ + Malonyl-[acyl-carrier protein] -> 3-Oxotetradecanoyl-[acyl-carrier protein] + acyl carrier protein + CO2 in the cytosol. 3-oxoacyl-[acyl-carrier-protein] synthase (n-C14:0) (EC 2.3.1.41), encoded by Clostridium_jeddahtimonense_CL_2.RAST.CDS.1634 and Clostridium_jeddahtimonense_CL_2.RAST.CDS.1639.
- 3-Oxotetradecanoyl-[acyl-carrier protein] + H+ + NADPH <-> (R)-3-Hydroxytetradecanoyl-[acyl-carrier protein] + NADP+ in the cytosol. 3-oxoacyl-[acyl-carrier-protein] reductase (n-C14:0) (EC 1.1.1.100), encoded by Clostridium_jeddahtimonense_CL_2.RAST.CDS.3073 or Clostridium_jeddahtimonense_CL_2.RAST.CDS.1638 or Clostridium_jeddahtimonense_CL_2.RAST.CDS.737 or Clostridium_jeddahtimonense_CL_2.RAST.CDS.2808 or Clostridium_jeddahtimonense_CL_2.RAST.CDS.2426 or Clostridium_jeddahtimonense_CL_2.RAST.CDS.3088 or Clostridium_jeddahtimonense_CL_2.RAST.CDS.815 or Clostridium_jeddahtimonense_CL_2.RAST.CDS.3425.
- H+ + Malonyl-[acyl-carrier protein] + Myristoyl-ACP (n-C14:0ACP) -> 3-Oxohexadecanoyl-[acyl-carrier protein] + acyl carrier protein + CO2 in the cytosol. 3-oxoacyl-[acyl-carrier-protein] synthase (n-C16:0) (EC 2.3.1.41), encoded by Clostridium_jeddahtimonense_CL_2.RAST.CDS.1634 and Clostridium_jeddahtimonense_CL_2.RAST.CDS.1639.
- 3-Oxohexadecanoyl-[acyl-carrier protein] + H+ + NADPH <-> R-3-hydroxypalmitoyl-[acyl-carrier protein] + NADP+ in the cytosol. 3-oxoacyl-[acyl-carrier-protein] reductase (n-C16:0) (EC 1.1.1.100), encoded by Clostridium_jeddahtimonense_CL_2.RAST.CDS.2426 or Clostridium_jeddahtimonense_CL_2.RAST.CDS.3088 or Clostridium_jeddahtimonense_CL_2.RAST.CDS.815 or Clostridium_jeddahtimonense_CL_2.RAST.CDS.3425 or Clostridium_jeddahtimonense_CL_2.RAST.CDS.3073 or Clostridium_jeddahtimonense_CL_2.RAST.CDS.737 or Clostridium_jeddahtimonense_CL_2.RAST.CDS.2808 or Clostridium_jeddahtimonense_CL_2.RAST.CDS.1638.
- H+ + Malonyl-[acyl-carrier protein] + Palmitoyl-ACP (n-C16:0ACP) -> 3-Oxooctadecanoyl-[acyl-carrier protein] + acyl carrier protein + CO2 in the cytosol. 3-oxoacyl-[acyl-carrier-protein] synthase (n-C18:0) (EC 2.3.1.41), encoded by Clostridium_jeddahtimonense_CL_2.RAST.CDS.1634 and Clostridium_jeddahtimonense_CL_2.RAST.CDS.1639.
- 3-Oxooctadecanoyl-[acyl-carrier protein] + H+ + NADPH <-> (R)-3-Hydroxyoctadecanoyl-[acyl-carrier protein] + NADP+ in the cytosol. 3-oxoacyl-[acyl-carrier-protein] reductase (n-C18:0) (EC 1.1.1.100), encoded by Clostridium_jeddahtimonense_CL_2.RAST.CDS.3073 or Clostridium_jeddahtimonense_CL_2.RAST.CDS.737 or Clostridium_jeddahtimonense_CL_2.RAST.CDS.1638 or Clostridium_jeddahtimonense_CL_2.RAST.CDS.2808 or Clostridium_jeddahtimonense_CL_2.RAST.CDS.3088 or Clostridium_jeddahtimonense_CL_2.RAST.CDS.2426 or Clostridium_jeddahtimonense_CL_2.RAST.CDS.3425 or Clostridium_jeddahtimonense_CL_2.RAST.CDS.815.
- 2-methylpropionyl-ACP,isobutyryl-ACP + H+ + Malonyl-[acyl-carrier protein] -> 4-methyl-3-oxo-pentanoyl-ACP + acyl carrier protein + CO2 in the cytosol. 2-methylpropionyl-ACPmalonyl-[acyl-carrier-protein] C-acyltransferase (decarboxylating) (EC 2.3.1.41), encoded by Clostridium_jeddahtimonense_CL_2.RAST.CDS.1639 and Clostridium_jeddahtimonense_CL_2.RAST.CDS.1634.
- 4-methyl-3-oxo-pentanoyl-ACP + H+ + NADPH <-> 4-methyl-3-hydroxy-pentanoyl-ACP + NADP+ in the cytosol. 4-methyl-3-oxo-pentanoyl-ACPNADP+ oxidoreductase (EC 1.1.1.100), encoded by Clostridium_jeddahtimonense_CL_2.RAST.CDS.3425 or Clostridium_jeddahtimonense_CL_2.RAST.CDS.815 or Clostridium_jeddahtimonense_CL_2.RAST.CDS.3088 or Clostridium_jeddahtimonense_CL_2.RAST.CDS.2426 or Clostridium_jeddahtimonense_CL_2.RAST.CDS.1638 or Clostridium_jeddahtimonense_CL_2.RAST.CDS.737 or Clostridium_jeddahtimonense_CL_2.RAST.CDS.2808 or Clostridium_jeddahtimonense_CL_2.RAST.CDS.3073.
- 3-methylbutanoyl-ACP,isovaleryl-ACP + H+ + Malonyl-[acyl-carrier protein] -> 5-methyl-3-oxo-hexanoyl-ACP + acyl carrier protein + CO2 in the cytosol. 3-methylbutanoyl-ACPmalonyl-[acyl-carrier-protein] C-acyltransferase (decarboxylating) (EC 2.3.1.41), encoded by Clostridium_jeddahtimonense_CL_2.RAST.CDS.1634 and Clostridium_jeddahtimonense_CL_2.RAST.CDS.1639.
- 5-methyl-3-oxo-hexanoyl-ACP + H+ + NADPH <-> 5-methyl-3-hydroxy-hexanoyl-ACP + NADP+ in the cytosol. 5-methyl-3-oxo-hexanoyl-ACPNADP+ oxidoreductase (EC 1.1.1.100), encoded by Clostridium_jeddahtimonense_CL_2.RAST.CDS.737 or Clostridium_jeddahtimonense_CL_2.RAST.CDS.1638 or Clostridium_jeddahtimonense_CL_2.RAST.CDS.2808 or Clostridium_jeddahtimonense_CL_2.RAST.CDS.3073 or Clostridium_jeddahtimonense_CL_2.RAST.CDS.3425 or Clostridium_jeddahtimonense_CL_2.RAST.CDS.815 or Clostridium_jeddahtimonense_CL_2.RAST.CDS.3088 or Clostridium_jeddahtimonense_CL_2.RAST.CDS.2426.
- 5-methyl-3-hydroxy-hexanoyl-ACP -> 5-methyl-trans-hex-2-enoyl-ACP + H2O in the cytosol. 5-methyl-3-hydroxy-hexanoyl-ACP hydro-lyase (EC 4.2.1.59), no gene assigned.
- 5-methyl-trans-hex-2-enoyl-ACP + H+ + NADPH -> 5-methyl-hexanoyl-ACP + NADP+ in the cytosol. 5mthex2eACP[c][e]:nad[c]P+ oxidoreductase (A-specific) (EC 1.3.1.10), no gene assigned.
- 5-methyl-hexanoyl-ACP + H+ + Malonyl-[acyl-carrier protein] -> 7-methyl-3-oxo-octanoyl-ACP + acyl carrier protein + CO2 in the cytosol. 5-methyl-hexanoyl-ACPmalonyl-[acyl-carrier-protein] C-acyltransferase (decarboxylating) (EC 2.3.1.41), encoded by Clostridium_jeddahtimonense_CL_2.RAST.CDS.1634 and Clostridium_jeddahtimonense_CL_2.RAST.CDS.1639.
- 7-methyl-3-oxo-octanoyl-ACP + H+ + NADPH <-> 7-methyl-3-hydroxy-octanoyl-ACP + NADP+ in the cytosol. 7-methyl-3-oxo-octanoyl-ACPNADP+ oxidoreductase (EC 1.1.1.100), encoded by Clostridium_jeddahtimonense_CL_2.RAST.CDS.737 or Clostridium_jeddahtimonense_CL_2.RAST.CDS.2808 or Clostridium_jeddahtimonense_CL_2.RAST.CDS.1638 or Clostridium_jeddahtimonense_CL_2.RAST.CDS.3073 or Clostridium_jeddahtimonense_CL_2.RAST.CDS.815 or Clostridium_jeddahtimonense_CL_2.RAST.CDS.3425 or Clostridium_jeddahtimonense_CL_2.RAST.CDS.3088 or Clostridium_jeddahtimonense_CL_2.RAST.CDS.2426.
- 7-methyl-3-hydroxy-octanoyl-ACP -> 7-methyl-trans-oct-2-enoyl-ACP + H2O in the cytosol. 7-methyl-3-hydroxy-octanoyl-ACP hydro-lyase (EC 4.2.1.59), no gene assigned.
- 7-methyl-trans-oct-2-enoyl-ACP + H+ + NADPH -> 7-methyl-octanoyl-ACP + NADP+ in the cytosol. 7mtoct2eACP[c][e]:nad[c]P+ oxidoreductase (A-specific) (EC 1.3.1.10), no gene assigned.
- 7-methyl-octanoyl-ACP + H+ + Malonyl-[acyl-carrier protein] -> 9-methyl-3-oxo-decanoyl-ACP + acyl carrier protein + CO2 in the cytosol. 7-methyl-octanoyl-ACPmalonyl-[acyl-carrier-protein] C-acyltransferase (decarboxylating) (EC 2.3.1.41), encoded by Clostridium_jeddahtimonense_CL_2.RAST.CDS.1639 and Clostridium_jeddahtimonense_CL_2.RAST.CDS.1634.
- 9-methyl-3-oxo-decanoyl-ACP + H+ + NADPH <-> 9-methyl-3-hydroxy-decanoyl-ACP + NADP+ in the cytosol. 9-methyl-3-oxo-decanoyl-ACPNADP+ oxidoreductase (EC 1.1.1.100), encoded by Clostridium_jeddahtimonense_CL_2.RAST.CDS.2426 or Clostridium_jeddahtimonense_CL_2.RAST.CDS.3088 or Clostridium_jeddahtimonense_CL_2.RAST.CDS.3425 or Clostridium_jeddahtimonense_CL_2.RAST.CDS.815 or Clostridium_jeddahtimonense_CL_2.RAST.CDS.3073 or Clostridium_jeddahtimonense_CL_2.RAST.CDS.1638 or Clostridium_jeddahtimonense_CL_2.RAST.CDS.2808 or Clostridium_jeddahtimonense_CL_2.RAST.CDS.737.
- 9-methyl-3-hydroxy-decanoyl-ACP -> 9-methyl-trans-dec-2-enoyl-ACP + H2O in the cytosol. 9-methyl-3-hydroxy-decanoyl-ACP hydro-lyase (EC 4.2.1.59), no gene assigned.
- 9-methyl-trans-dec-2-enoyl-ACP + H+ + NADPH -> 9-methyl-decanoyl-ACP + NADP+ in the cytosol. 9mtdec2eACP[c][e]:nad[c]P+ oxidoreductase (A-specific (EC 1.3.1.10), no gene assigned.
- 9-methyl-decanoyl-ACP + H+ + Malonyl-[acyl-carrier protein] -> 11-methyl-3-oxo-dodecanoyl-ACP + acyl carrier protein + CO2 in the cytosol. 9-methyl-decanoyl-ACPmalonyl-[acyl-carrier-protein] C-acyltransferase (decarboxylating) (EC 2.3.1.41), encoded by Clostridium_jeddahtimonense_CL_2.RAST.CDS.1639 and Clostridium_jeddahtimonense_CL_2.RAST.CDS.1634.
- 11-methyl-3-oxo-dodecanoyl-ACP + H+ + NADPH <-> 11-methyl-3-hydroxy-dodecanoyl-ACP + NADP+ in the cytosol. 11-methyl-3-oxo-dodecanoyl-ACPNADP+ oxidoreductase (EC 1.1.1.100), encoded by Clostridium_jeddahtimonense_CL_2.RAST.CDS.1638 or Clostridium_jeddahtimonense_CL_2.RAST.CDS.737 or Clostridium_jeddahtimonense_CL_2.RAST.CDS.2808 or Clostridium_jeddahtimonense_CL_2.RAST.CDS.3073 or Clostridium_jeddahtimonense_CL_2.RAST.CDS.3425 or Clostridium_jeddahtimonense_CL_2.RAST.CDS.815 or Clostridium_jeddahtimonense_CL_2.RAST.CDS.2426 or Clostridium_jeddahtimonense_CL_2.RAST.CDS.3088.
- 11-methyl-3-hydroxy-dodecanoyl-ACP -> 11-methyl-trans-dodec-2-enoyl-ACP + H2O in the cytosol. 11-methyl-3-hydroxy-dodecanoyl-ACP hydro-lyase (EC 4.2.1.59), no gene assigned.
- 11-methyl-trans-dodec-2-enoyl-ACP + H+ + NADPH -> 11-methyl-dodecanoyl-ACP + NADP+ in the cytosol. 11mtddec2eACP[c][e]:nad[c]P+ oxidoreductase (A-specific) (EC 1.3.1.10), no gene assigned.
- 11-methyl-dodecanoyl-ACP + H+ + Malonyl-[acyl-carrier protein] -> 13-methyl-3-oxo-tetra-decanoyl-ACP + acyl carrier protein + CO2 in the cytosol. 11-methyl-dodecanoyl-ACPmalonyl-[acyl-carrier-protein] C-acyltransferase (decarboxylating) (EC 2.3.1.41), encoded by Clostridium_jeddahtimonense_CL_2.RAST.CDS.1634 and Clostridium_jeddahtimonense_CL_2.RAST.CDS.1639.
- 13-methyl-3-oxo-tetra-decanoyl-ACP + H+ + NADPH <-> 13-methyl-3-hydroxy-tetra-decanoyl-ACP + NADP+ in the cytosol. 13-methyl-3-oxo-tetra-decanoyl-ACPNADP+ oxidoreductase (EC 1.1.1.100), encoded by Clostridium_jeddahtimonense_CL_2.RAST.CDS.737 or Clostridium_jeddahtimonense_CL_2.RAST.CDS.2808 or Clostridium_jeddahtimonense_CL_2.RAST.CDS.1638 or Clostridium_jeddahtimonense_CL_2.RAST.CDS.3073 or Clostridium_jeddahtimonense_CL_2.RAST.CDS.3425 or Clostridium_jeddahtimonense_CL_2.RAST.CDS.815 or Clostridium_jeddahtimonense_CL_2.RAST.CDS.3088 or Clostridium_jeddahtimonense_CL_2.RAST.CDS.2426.
- 13-methyl-3-hydroxy-tetra-decanoyl-ACP -> 13-methyl-trans-tetra-dec-2-enoyl-ACP + H2O in the cytosol. 13-methyl-3-hydroxy-tetra-decanoyl-ACP hydro-lyase (EC 4.2.1.59), no gene assigned.
- 13-methyl-trans-tetra-dec-2-enoyl-ACP + H+ + NADPH -> 13-methyl-tetra-decanoyl-ACP + NADP+ in the cytosol. 13mtmrs2eACP[c][e]:nad[c]P+ oxidoreductase (A-specific) (EC 1.3.1.10), no gene assigned.
- 13-methyl-tetra-decanoyl-ACP + H+ + Malonyl-[acyl-carrier protein] -> 15-methyl-3-oxo-hexa-decanoyl-ACP + acyl carrier protein + CO2 in the cytosol. 13-methyl-tetra-decanoyl-ACPmalonyl-[acyl-carrier-protein] C-acyltransferase (decarboxylating) (EC 2.3.1.41), encoded by Clostridium_jeddahtimonense_CL_2.RAST.CDS.1639 and Clostridium_jeddahtimonense_CL_2.RAST.CDS.1634.
- 15-methyl-3-oxo-hexa-decanoyl-ACP + H+ + NADPH <-> 15-methyl-3-hydroxy-hexa-decanoyl-ACP + NADP+ in the cytosol. 15-methyl-3-oxo-hexa-decanoyl-ACPNADP+ oxidoreductase (EC 1.1.1.100), encoded by Clostridium_jeddahtimonense_CL_2.RAST.CDS.1638 or Clostridium_jeddahtimonense_CL_2.RAST.CDS.737 or Clostridium_jeddahtimonense_CL_2.RAST.CDS.2808 or Clostridium_jeddahtimonense_CL_2.RAST.CDS.3073 or Clostridium_jeddahtimonense_CL_2.RAST.CDS.3425 or Clostridium_jeddahtimonense_CL_2.RAST.CDS.815 or Clostridium_jeddahtimonense_CL_2.RAST.CDS.2426 or Clostridium_jeddahtimonense_CL_2.RAST.CDS.3088.
- 15-methyl-3-hydroxy-hexa-decanoyl-ACP -> 15-methyl-trans-hexa-dec-2-enoyl-ACP + H2O in the cytosol. 15-methyl-3-hydroxy-hexa-decanoyl-ACP hydro-lyase (EC 4.2.1.59), no gene assigned.
- 15-methyl-trans-hexa-dec-2-enoyl-ACP + H+ + NADPH -> 15-methyl-hexa-decanoyl-ACP + NADP+ in the cytosol. 15mtpalm2eACP[c][e]:nad[c]P+ oxidoreductase (A-specific) (EC 1.3.1.10), no gene assigned.
- 2-methylbutanoyl-ACP,2-methylbutyryl-ACP + H+ + Malonyl-[acyl-carrier protein] -> 4-methyl-3-oxo-hexanoyl-ACP + acyl carrier protein + CO2 in the cytosol. 4-methyl-3-oxo-hexanoyl-ACPmalonyl-[acyl-carrier-protein] C-acyltransferase (decarboxylating) (EC 2.3.1.41), encoded by Clostridium_jeddahtimonense_CL_2.RAST.CDS.1639 and Clostridium_jeddahtimonense_CL_2.RAST.CDS.1634.
- 4-methyl-3-oxo-hexanoyl-ACP + H+ + NADPH <-> 4-methyl-3-hydroxy-hexanoyl-ACP + NADP+ in the cytosol. 4-methyl-3-oxo-hexanoyl-ACPNADP+ oxidoreductase (EC 1.1.1.100), encoded by Clostridium_jeddahtimonense_CL_2.RAST.CDS.737 or Clostridium_jeddahtimonense_CL_2.RAST.CDS.2808 or Clostridium_jeddahtimonense_CL_2.RAST.CDS.1638 or Clostridium_jeddahtimonense_CL_2.RAST.CDS.3073 or Clostridium_jeddahtimonense_CL_2.RAST.CDS.815 or Clostridium_jeddahtimonense_CL_2.RAST.CDS.3425 or Clostridium_jeddahtimonense_CL_2.RAST.CDS.3088 or Clostridium_jeddahtimonense_CL_2.RAST.CDS.2426.
- 4-methyl-3-hydroxy-hexanoyl-ACP -> 4-methyl-trans-hex-2-enoyl-ACP + H2O in the cytosol. 4-methyl-3-hydroxy-hexanoyl-ACP hydro-lyase (EC 4.2.1.59), no gene assigned.
- 4-methyl-trans-hex-2-enoyl-ACP + H+ + NADPH -> 4-methyl-hexanoyl-ACP + NADP+ in the cytosol. 4mthex2eACP[c][e]:nad[c]P+ oxidoreductase (A-specific) (EC 1.3.1.10), no gene assigned.
- 4-methyl-hexanoyl-ACP + H+ + Malonyl-[acyl-carrier protein] -> 6-methyl-3-oxo-octanoyl-ACP + acyl carrier protein + CO2 in the cytosol. 4-methyl-hexanoyl-ACPmalonyl-[acyl-carrier-protein] C-acyltransferase (decarboxylating) (EC 2.3.1.41), encoded by Clostridium_jeddahtimonense_CL_2.RAST.CDS.1639 and Clostridium_jeddahtimonense_CL_2.RAST.CDS.1634.
- 6-methyl-3-oxo-octanoyl-ACP + H+ + NADPH <-> 6-methyl-3-hydroxy-octanoyl-ACP + NADP+ in the cytosol. 6-methyl-3-oxo-octanoyl-ACPNADP+ oxidoreductase (EC 1.1.1.100), encoded by Clostridium_jeddahtimonense_CL_2.RAST.CDS.3088 or Clostridium_jeddahtimonense_CL_2.RAST.CDS.2426 or Clostridium_jeddahtimonense_CL_2.RAST.CDS.815 or Clostridium_jeddahtimonense_CL_2.RAST.CDS.3425 or Clostridium_jeddahtimonense_CL_2.RAST.CDS.3073 or Clostridium_jeddahtimonense_CL_2.RAST.CDS.1638 or Clostridium_jeddahtimonense_CL_2.RAST.CDS.737 or Clostridium_jeddahtimonense_CL_2.RAST.CDS.2808.
- 6-methyl-3-hydroxy-octanoyl-ACP -> 6-methyl-trans-oct-2-enoyl-ACP + H2O in the cytosol. 6-methyl-3-hydroxy-octanoyl-ACP hydro-lyase (EC 4.2.1.59), no gene assigned.
- 6-methyl-trans-oct-2-enoyl-ACP + H+ + NADPH -> 6-methyl-octanoyl-ACP + NADP+ in the cytosol. 6mtoct2eACP[c][e]:nad[c]P+ oxidoreductase (A-specific) (EC 1.3.1.10), no gene assigned.
- 6-methyl-octanoyl-ACP + H+ + Malonyl-[acyl-carrier protein] -> 8-methyl-3-oxo-decanoyl-ACP + acyl carrier protein + CO2 in the cytosol. 6-methyl-octanoyl-ACPmalonyl-[acyl-carrier-protein] C-acyltransferase (decarboxylating) (EC 2.3.1.41), encoded by Clostridium_jeddahtimonense_CL_2.RAST.CDS.1639 and Clostridium_jeddahtimonense_CL_2.RAST.CDS.1634.
- 8-methyl-3-oxo-decanoyl-ACP + H+ + NADPH <-> 8-methyl-3-hydroxy-decanoyl-ACP + NADP+ in the cytosol. 8-methyl-3-oxo-decanoyl-ACPNADP+ oxidoreductase (EC 1.1.1.100), encoded by Clostridium_jeddahtimonense_CL_2.RAST.CDS.1638 or Clostridium_jeddahtimonense_CL_2.RAST.CDS.737 or Clostridium_jeddahtimonense_CL_2.RAST.CDS.2808 or Clostridium_jeddahtimonense_CL_2.RAST.CDS.3073 or Clostridium_jeddahtimonense_CL_2.RAST.CDS.3425 or Clostridium_jeddahtimonense_CL_2.RAST.CDS.815 or Clostridium_jeddahtimonense_CL_2.RAST.CDS.3088 or Clostridium_jeddahtimonense_CL_2.RAST.CDS.2426.
- 8-methyl-3-hydroxy-decanoyl-ACP -> 8-methyl-trans-dec-2-enoyl-ACP + H2O in the cytosol. 8-methyl-3-hydroxy-decanoyl-ACP hydro-lyase (EC 4.2.1.59), no gene assigned.
- 8-methyl-trans-dec-2-enoyl-ACP + H+ + NADPH -> 8-methyl-decanoyl-ACP + NADP+ in the cytosol. 8mtdec2eACP[c][e]:nad[c]P+ oxidoreductase (A-specific) (EC 1.3.1.10), no gene assigned.
- 8-methyl-decanoyl-ACP + H+ + Malonyl-[acyl-carrier protein] -> 10-methyl-3-oxo-dodecanoyl-ACP + acyl carrier protein + CO2 in the cytosol. 8-methyl-decanoyl-ACPmalonyl-[acyl-carrier-protein] C-acyltransferase (decarboxylating) (EC 2.3.1.41), encoded by Clostridium_jeddahtimonense_CL_2.RAST.CDS.1639 and Clostridium_jeddahtimonense_CL_2.RAST.CDS.1634.
- 10-methyl-3-oxo-dodecanoyl-ACP + H+ + NADPH <-> 10-methyl-3-hydroxy-dodecanoyl-ACP + NADP+ in the cytosol. 10-methyl-3-oxo-dodecanoyl-ACPNADP+ oxidoreductase (EC 1.1.1.100), encoded by Clostridium_jeddahtimonense_CL_2.RAST.CDS.1638 or Clostridium_jeddahtimonense_CL_2.RAST.CDS.2808 or Clostridium_jeddahtimonense_CL_2.RAST.CDS.737 or Clostridium_jeddahtimonense_CL_2.RAST.CDS.3073 or Clostridium_jeddahtimonense_CL_2.RAST.CDS.815 or Clostridium_jeddahtimonense_CL_2.RAST.CDS.3425 or Clostridium_jeddahtimonense_CL_2.RAST.CDS.2426 or Clostridium_jeddahtimonense_CL_2.RAST.CDS.3088.
- 10-methyl-3-hydroxy-dodecanoyl-ACP -> 10-methyl-trans-dodec-2-enoyl-ACP + H2O in the cytosol. 10-methyl-3-hydroxy-dodecanoyl-ACP hydro-lyase (EC 4.2.1.59), no gene assigned.
- 10-methyl-trans-dodec-2-enoyl-ACP + H+ + NADPH -> 10-methyl-dodecanoyl-ACP + NADP+ in the cytosol. 10mtddec2eACP[c][e]:nad[c]P+ oxidoreductase (A-specific) (EC 1.3.1.10), no gene assigned.
- 10-methyl-dodecanoyl-ACP + H+ + Malonyl-[acyl-carrier protein] -> 12-methyl-3-oxo-tetra-decanoyl-ACP + acyl carrier protein + CO2 in the cytosol. 10-methyl-dodecanoyl-ACPmalonyl-[acyl-carrier-protein] C-acyltransferase (decarboxylating) (EC 2.3.1.41), encoded by Clostridium_jeddahtimonense_CL_2.RAST.CDS.1639 and Clostridium_jeddahtimonense_CL_2.RAST.CDS.1634.
- 12-methyl-3-oxo-tetra-decanoyl-ACP + H+ + NADPH <-> 12-methyl-3-hydroxy-tetra-decanoyl-ACP + NADP+ in the cytosol. 12-methyl-3-oxo-tetra-decanoyl-ACPNADP+ oxidoreductase (EC 1.1.1.100), encoded by Clostridium_jeddahtimonense_CL_2.RAST.CDS.1638 or Clostridium_jeddahtimonense_CL_2.RAST.CDS.737 or Clostridium_jeddahtimonense_CL_2.RAST.CDS.2808 or Clostridium_jeddahtimonense_CL_2.RAST.CDS.3073 or Clostridium_jeddahtimonense_CL_2.RAST.CDS.3425 or Clostridium_jeddahtimonense_CL_2.RAST.CDS.815 or Clostridium_jeddahtimonense_CL_2.RAST.CDS.2426 or Clostridium_jeddahtimonense_CL_2.RAST.CDS.3088.
- 12-methyl-3-hydroxy-tetra-decanoyl-ACP -> 12-methyl-trans-tetra-dec-2-enoyl-ACP + H2O in the cytosol. 12-methyl-3-hydroxy-tetra-decanoyl-ACP hydro-lyase (EC 4.2.1.59), no gene assigned.
- 12-methyl-trans-tetra-dec-2-enoyl-ACP + H+ + NADPH -> 12-methyl-tetra-decanoyl-ACP + NADP+ in the cytosol. 12mtmrs2eACP[c][e]:nad[c]P+ oxidoreductase (A-specific) (EC 1.3.1.10), no gene assigned.
- 12-methyl-tetra-decanoyl-ACP + H+ + Malonyl-[acyl-carrier protein] -> 14-methyl-3-oxo-hexa-decanoyl-ACP + acyl carrier protein + CO2 in the cytosol. 12-methyl-tetra-decanoyl-ACPmalonyl-[acyl-carrier-protein] C-acyltransferase (decarboxylating) (EC 2.3.1.41), encoded by Clostridium_jeddahtimonense_CL_2.RAST.CDS.1639 and Clostridium_jeddahtimonense_CL_2.RAST.CDS.1634.
- 14-methyl-3-oxo-hexa-decanoyl-ACP + H+ + NADPH <-> 14-methyl-3-hydroxy-hexa-decanoyl-ACP + NADP+ in the cytosol. 14-methyl-3-oxo-hexa-decanoyl-ACPNADP+ oxidoreductase (EC 1.1.1.100), encoded by Clostridium_jeddahtimonense_CL_2.RAST.CDS.2808 or Clostridium_jeddahtimonense_CL_2.RAST.CDS.737 or Clostridium_jeddahtimonense_CL_2.RAST.CDS.1638 or Clostridium_jeddahtimonense_CL_2.RAST.CDS.3073 or Clostridium_jeddahtimonense_CL_2.RAST.CDS.3425 or Clostridium_jeddahtimonense_CL_2.RAST.CDS.815 or Clostridium_jeddahtimonense_CL_2.RAST.CDS.2426 or Clostridium_jeddahtimonense_CL_2.RAST.CDS.3088.
- 14-methyl-3-hydroxy-hexa-decanoyl-ACP -> 14-methyl-trans-hexa-dec-2-enoyl-ACP + H2O in the cytosol. 14-methyl-3-hydroxy-hexa-decanoyl-ACP hydro-lyase (EC 4.2.1.59), no gene assigned.
- 14-methyl-trans-hexa-dec-2-enoyl-ACP + H+ + NADPH -> 14-methyl-hexa-decanoyl-ACP + NADP+ in the cytosol. 14mtpalm2eACP[c][e]:nad[c]P+ oxidoreductase (A-specific) (EC 1.3.1.10), no gene assigned.
- 4-methyl-pentanoyl-ACP + H+ + Malonyl-[acyl-carrier protein] -> 6-methyl-3-oxo-heptanoyl-ACP + acyl carrier protein + CO2 in the cytosol. 4-methyl-pentanoyl-ACPmalonyl-[acyl-carrier-protein] C-acyltransferase (decarboxylating) (EC 2.3.1.41), encoded by Clostridium_jeddahtimonense_CL_2.RAST.CDS.1634 and Clostridium_jeddahtimonense_CL_2.RAST.CDS.1639.
- 6-methyl-3-oxo-heptanoyl-ACP + H+ + NADPH <-> 6-methyl-3-hydroxy-heptanoyl-ACP + NADP+ in the cytosol. 6-methyl-3-oxo-heptanoyl-ACPNADP+ oxidoreductase (EC 1.1.1.100), encoded by Clostridium_jeddahtimonense_CL_2.RAST.CDS.1638 or Clostridium_jeddahtimonense_CL_2.RAST.CDS.737 or Clostridium_jeddahtimonense_CL_2.RAST.CDS.2808 or Clostridium_jeddahtimonense_CL_2.RAST.CDS.3073 or Clostridium_jeddahtimonense_CL_2.RAST.CDS.815 or Clostridium_jeddahtimonense_CL_2.RAST.CDS.3425 or Clostridium_jeddahtimonense_CL_2.RAST.CDS.2426 or Clostridium_jeddahtimonense_CL_2.RAST.CDS.3088.
- Butyryl-ACP (n-C4:0ACP) + H+ + Malonyl-[acyl-carrier protein] -> 3-Oxohexanoyl-[acyl-carrier protein] + acyl carrier protein + CO2 in the cytosol. 3-oxoacyl-[acyl-carrier-protein] synthase (n-C6:0) (EC 2.3.1.41), encoded by Clostridium_jeddahtimonense_CL_2.RAST.CDS.1634 and Clostridium_jeddahtimonense_CL_2.RAST.CDS.1639.
- 3-Oxohexanoyl-[acyl-carrier protein] + H+ + NADPH <-> (R)-3-Hydroxyhexanoyl-[acyl-carrier protein] + NADP+ in the cytosol. 3-oxoacyl-[acyl-carrier-protein] reductase (n-C6:0) (EC 1.1.1.100), encoded by Clostridium_jeddahtimonense_CL_2.RAST.CDS.2426 or Clostridium_jeddahtimonense_CL_2.RAST.CDS.3088 or Clostridium_jeddahtimonense_CL_2.RAST.CDS.815 or Clostridium_jeddahtimonense_CL_2.RAST.CDS.3425 or Clostridium_jeddahtimonense_CL_2.RAST.CDS.3073 or Clostridium_jeddahtimonense_CL_2.RAST.CDS.737 or Clostridium_jeddahtimonense_CL_2.RAST.CDS.2808 or Clostridium_jeddahtimonense_CL_2.RAST.CDS.1638.
- 6-methyl-heptanoyl-ACP + H+ + Malonyl-[acyl-carrier protein] -> 8-methyl-3-oxo-nonanoyl-ACP + acyl carrier protein + CO2 in the cytosol. 6-methyl-heptanoyl-ACPmalonyl-[acyl-carrier-protein] C-acyltransferase (decarboxylating) (EC 2.3.1.41), encoded by Clostridium_jeddahtimonense_CL_2.RAST.CDS.1639 and Clostridium_jeddahtimonense_CL_2.RAST.CDS.1634.
- 8-methyl-3-oxo-nonanoyl-ACP + H+ + NADPH <-> 8-methyl-3-hydroxy-nonanoyl-ACP + NADP+ in the cytosol. 8-methyl-3-oxo-nonanoyl-ACPNADP+ oxidoreductase (EC 1.1.1.100), encoded by Clostridium_jeddahtimonense_CL_2.RAST.CDS.3088 or Clostridium_jeddahtimonense_CL_2.RAST.CDS.2426 or Clostridium_jeddahtimonense_CL_2.RAST.CDS.3425 or Clostridium_jeddahtimonense_CL_2.RAST.CDS.815 or Clostridium_jeddahtimonense_CL_2.RAST.CDS.3073 or Clostridium_jeddahtimonense_CL_2.RAST.CDS.1638 or Clostridium_jeddahtimonense_CL_2.RAST.CDS.737 or Clostridium_jeddahtimonense_CL_2.RAST.CDS.2808.
- H+ + Hexanoyl-ACP (n-C6:0ACP) + Malonyl-[acyl-carrier protein] -> 3-Oxooctanoyl-[acyl-carrier protein] + acyl carrier protein + CO2 in the cytosol. 3-oxoacyl-[acyl-carrier-protein] synthase (n-C8:0) (EC 2.3.1.41), encoded by Clostridium_jeddahtimonense_CL_2.RAST.CDS.1639 and Clostridium_jeddahtimonense_CL_2.RAST.CDS.1634.
- 3-Oxooctanoyl-[acyl-carrier protein] + H+ + NADPH <-> (R)-3-Hydroxyoctanoyl-[acyl-carrier protein] + NADP+ in the cytosol. 3-oxoacyl-[acyl-carrier-protein] reductase (n-C8:0) (EC 1.1.1.100), encoded by Clostridium_jeddahtimonense_CL_2.RAST.CDS.3073 or Clostridium_jeddahtimonense_CL_2.RAST.CDS.737 or Clostridium_jeddahtimonense_CL_2.RAST.CDS.2808 or Clostridium_jeddahtimonense_CL_2.RAST.CDS.1638 or Clostridium_jeddahtimonense_CL_2.RAST.CDS.2426 or Clostridium_jeddahtimonense_CL_2.RAST.CDS.3088 or Clostridium_jeddahtimonense_CL_2.RAST.CDS.815 or Clostridium_jeddahtimonense_CL_2.RAST.CDS.3425.
- 8-methyl-nonanoyl-ACP + H+ + Malonyl-[acyl-carrier protein] -> 10-methyl-3-oxo-undecanoyl-ACP + acyl carrier protein + CO2 in the cytosol. 8-methyl-nonanoyl-ACPmalonyl-[acyl-carrier-protein] C-acyltransferase (decarboxylating) (EC 2.3.1.41), encoded by Clostridium_jeddahtimonense_CL_2.RAST.CDS.1639 and Clostridium_jeddahtimonense_CL_2.RAST.CDS.1634.
- 10-methyl-3-oxo-undecanoyl-ACP + H+ + NADPH <-> 10-methyl-3-hydroxy-undecanoyl-ACP + NADP+ in the cytosol. 10-methyl-3-oxo-undecanoyl-ACPNADP+ oxidoreductase (EC 1.1.1.100), encoded by Clostridium_jeddahtimonense_CL_2.RAST.CDS.2426 or Clostridium_jeddahtimonense_CL_2.RAST.CDS.3088 or Clostridium_jeddahtimonense_CL_2.RAST.CDS.3425 or Clostridium_jeddahtimonense_CL_2.RAST.CDS.815 or Clostridium_jeddahtimonense_CL_2.RAST.CDS.3073 or Clostridium_jeddahtimonense_CL_2.RAST.CDS.1638 or Clostridium_jeddahtimonense_CL_2.RAST.CDS.737 or Clostridium_jeddahtimonense_CL_2.RAST.CDS.2808.
- (R)-3-hydroxybutanoyl-CoA(4-) <-> crotonoyl-CoA(4-) + H2O in the cytosol. 3-hydroxyacyl-CoA ((R)-3-hydroxybutanoyl-CoA) (EC 4.2.1.55), encoded by Clostridium_jeddahtimonense_CL_2.RAST.CDS.462 or Clostridium_jeddahtimonense_CL_2.RAST.CDS.463.
- ATP + CoA + tetradecanoate (n-C14:0) -> AMP + Diphosphate + Tetradecanoyl-CoA (n-C14:0CoA) in the cytosol. Fatty-Acid- Coenzyme A Ligase (Tetradecanoate) (EC 6.2.1.3), encoded by Clostridium_jeddahtimonense_CL_2.RAST.CDS.1880.
- ATP + CoA + Hexadecanoate (n-C16:0) -> AMP + Palmitoyl-CoA (n-C16:0CoA) + Diphosphate in the cytosol. C160 Fatty Acid Activation (EC 6.2.1.3), encoded by Clostridium_jeddahtimonense_CL_2.RAST.CDS.1880.
- ATP + CoA + Hexadecenoate (n-C16:1) <-> AMP + Hexadecenoyl-CoA (n-C16:1CoA) + Diphosphate in the cytosol. Fatty-Acid- Coenzyme A Ligase (Hexadecenoate), encoded by Clostridium_jeddahtimonense_CL_2.RAST.CDS.1880.
- ATP + CoA + octadecanoate (n-C18:0) -> AMP + Diphosphate + Stearoyl-CoA (n-C18:0CoA) in the cytosol. C180 Fatty Acid Activation (EC 6.2.1.3), encoded by Clostridium_jeddahtimonense_CL_2.RAST.CDS.1880.
- ATP + CoA + octadecenoate (n-C18:1) -> AMP + Octadecenoyl-CoA (n-C18:1CoA) + Diphosphate in the cytosol. C181 Fatty Acid Activation (EC 6.2.1.3), encoded by Clostridium_jeddahtimonense_CL_2.RAST.CDS.1880.
- ATP + CoA + Fatty acid (Anteiso-C15:0) <-> fa4coa,Anteiso-C15:0 CoA Anteisopentadecanoyl-CoA + AMP + Diphosphate in the cytosol. fatty-acid--CoA ligase (ANTEISO15) (EC 6.2.1.3), encoded by Clostridium_jeddahtimonense_CL_2.RAST.CDS.1880.
- ATP + CoA + Fatty acid (Anteiso-C17:0) <-> fa12coa,Anteiso-C17:0 CoA Anteisoheptadecanoyl-CoA + AMP + Diphosphate in the cytosol. fatty-acid--CoA ligase (ANTEISO17) (EC 6.2.1.3), encoded by Clostridium_jeddahtimonense_CL_2.RAST.CDS.1880.
- ATP + CoA + Fatty acid (Iso-C14:0) <-> AMP + fa1coa,Iso-C14:0 CoA Isotetradecanoyl-CoA + Diphosphate in the cytosol. fatty-acid--CoA ligase (ISO14) (EC 6.2.1.3), encoded by Clostridium_jeddahtimonense_CL_2.RAST.CDS.1880.
- ATP + CoA + Fatty acid (Iso-C15:0) <-> AMP + fa3coa,Iso-C15:0 CoA Isopentadecanoyl-CoA + Diphosphate in the cytosol. fatty-acid--CoA ligase (ISO15) (EC 6.2.1.3), encoded by Clostridium_jeddahtimonense_CL_2.RAST.CDS.1880.
- ATP + CoA + Fatty acid (iso-C16:0) <-> AMP + fa6coa,Iso-C16:0 CoA Isohexadecanoyl-CoA + Diphosphate in the cytosol. fatty-acid--CoA ligase (ISO16) (EC 6.2.1.3), encoded by Clostridium_jeddahtimonense_CL_2.RAST.CDS.1880.
- ATP + CoA + Fatty acid (Iso-C17:0) <-> AMP + fa11coa, Iso-C17:0 CoA Isoheptadecanoyl-CoA + Diphosphate in the cytosol. fatty-acid--CoA ligase (ISO17) (EC 6.2.1.3), encoded by Clostridium_jeddahtimonense_CL_2.RAST.CDS.1880.
- Acetyl-ACP + H+ + Malonyl-[acyl-carrier protein] -> acyl carrier protein + Acetoacetyl-ACP + CO2 in the cytosol. beta-ketoacyl-ACP synthase (EC 2.3.1.41), encoded by Clostridium_jeddahtimonense_CL_2.RAST.CDS.1639 and Clostridium_jeddahtimonense_CL_2.RAST.CDS.1634.
- Acetoacetyl-ACP + H+ + NADPH <-> (3R)-3-Hydroxyacyl-[acyl-carrier protein] + NADP+ in the cytosol. 3-oxoacyl-[acyl-carrier-protein] reductase (n-C4:0) (EC 1.1.1.100), encoded by Clostridium_jeddahtimonense_CL_2.RAST.CDS.737 or Clostridium_jeddahtimonense_CL_2.RAST.CDS.2808 or Clostridium_jeddahtimonense_CL_2.RAST.CDS.1638 or Clostridium_jeddahtimonense_CL_2.RAST.CDS.3073 or Clostridium_jeddahtimonense_CL_2.RAST.CDS.815 or Clostridium_jeddahtimonense_CL_2.RAST.CDS.3425 or Clostridium_jeddahtimonense_CL_2.RAST.CDS.3088 or Clostridium_jeddahtimonense_CL_2.RAST.CDS.2426.

Subsystem: Fatty acid synthesis